Cardiolipin Biosynthesis CL(22:5(4Z,7Z,10Z,13Z,16Z)/14:0/20:2(11Z,14Z)/20:4(5Z,8Z,11Z,14Z)) (SMP0673342)

Organism: Rattus norvegicus
Category: Metabolite Pathway / Metabolic

Description:
Cardiolipin (CL) is an important component of the inner mitochondrial membrane where it constitutes about 20% of the total lipid composition. It is essential for the optimal function of numerous enzymes that are involved in mitochondrial energy metabolism (Wikipedia). Cardiolipin biosynthesis occurs mainly in the mitochondria, but there also exists an alternative synthesis route for CDP-diacylglycerol that takes place in the endoplasmic reticulum. This second route may supplement this pathway. All membrane-localized enzymes are coloured dark green in the image. First, dihydroxyacetone phosphate (or glycerone phosphate) from glycolysis is used by the cytosolic enzyme glycerol-3-phosphate dehydrogenase [NAD(+)] to synthesize sn-glycerol 3-phosphate. Second, the mitochondrial outer membrane enzyme glycerol-3-phosphate acyltransferase esterifies an acyl-group to the sn-1 position of sn-glycerol 3-phosphate to form 1-acyl-sn-glycerol 3-phosphate (lysophosphatidic acid or LPA). Third, the enzyme 1-acyl-sn-glycerol-3-phosphate acyltransferase converts LPA into phosphatidic acid (PA or 1,2-diacyl-sn-glycerol 3-phosphate) by esterifying an acyl-group to the sn-2 position of the glycerol backbone. PA is then transferred to the inner mitochondrial membrane to continue cardiolipin synthesis. Fourth, magnesium-dependent phosphatidate cytidylyltransferase catalyzes the conversion of PA into CDP-diacylglycerol. Fifth, CDP-diacylglycerol--glycerol-3-phosphate 3-phosphatidyltransferase synthesizes phosphatidylglycerophosphate (PGP). Sixth, phosphatidylglycerophosphatase and protein-tyrosine phosphatase dephosphorylates PGP to form phosphatidylglycerol (PG). Last, cardiolipin synthase catalyzes the synthesis of cardiolipin by transferring a phosphatidyl group from a second CDP-diacylglycerol to PG. It requires a divalent metal cation cofactor.

References:
PMID 15057822, PMID 22673903, PMID 15489334, PMID 15632090